Glycerophospholipid metabolism - Mycobacterium tuberculosis CDC1551
KEGG pathway mtc00564
Organism: Mycobacterium tuberculosis CDC1551 (Prokaryotes > Bacteria > Actinomycetota > Mycobacterium)
Projected from a reference pathway through KEGG orthologs, so not all of it need apply to this organism.
Class: Metabolism > Lipid metabolism

[Phosphatidylethanolamine (PE) biosynthesis, PA => PS => PE (module M00093, complete in this genome)]
1. Phosphatidate => CDP-diacylglycerol. CTP + Phosphatidate <=> Diphosphate + CDP-diacylglycerol (R01799, EC 2.7.7.41). Catalysed by phosphatidate cytidylyltransferase: MT2948.
2. CDP-diacylglycerol => Phosphatidylserine. CDP-diacylglycerol + L-Serine <=> CMP + Phosphatidylserine (R01800, EC 2.7.8.8). Catalysed by CDP-diacylglycerol---serine O-phosphatidyltransferase: pssA (MT0452).
3. Phosphatidylserine => Phosphatidylethanolamine. Phosphatidylserine <=> Phosphatidylethanolamine + CO2 (R02055, EC 4.1.1.65). Catalysed by phosphatidylserine decarboxylase: MT0453.

[Further reactions]
  Phosphatidylcholine => Choline phosphate + 1,2-Diacyl-sn-glycerol. Phosphatidylcholine + H2O <=> 1,2-Diacyl-sn-glycerol + Choline phosphate (R01312, EC 3.1.4.3). Catalysed by phospholipase C: MT1799, MT2414, MT2415, MT2416.
  sn-Glycero-3-phosphocholine => sn-Glycerol 3-phosphate + Choline. sn-Glycero-3-phosphocholine + H2O <=> Choline + sn-Glycerol 3-phosphate (R01030, EC 3.1.4.46). Catalysed by glycerophosphoryl diester phosphodiesterase: MT0332, MT3950.
  sn-Glycerol 3-phosphate <=> Glycerone phosphate. sn-Glycerol 3-phosphate + NAD+ <=> Glycerone phosphate + NADH + H+ (R00842, EC 1.1.1.94). Catalysed by glycerol-3-phosphate dehydrogenase (NAD(P)+): gpdA1 (MT0590), gpsA (MT3060).
  1-Acyl-sn-glycerol 3-phosphate => Phosphatidate. Phosphatidate + CoA <=> 1-Acyl-sn-glycerol 3-phosphate + Acyl-CoA (R02241, EC 2.3.1.51). Catalysed by 1-acyl-sn-glycerol-3-phosphate acyltransferase: MT2237.
  sn-Glycerol 3-phosphate <=> Glycerone phosphate. sn-Glycerol 3-phosphate + NADP+ <=> Glycerone phosphate + NADPH + H+ (R00844, EC 1.1.1.94). Catalysed by glycerol-3-phosphate dehydrogenase (NAD(P)+): gpdA1, gpsA.
  sn-Glycerol 3-phosphate <=> Glycerone phosphate. sn-Glycerol 3-phosphate + FAD <=> Glycerone phosphate + FADH2 (R00848, EC 1.1.5.3). Catalysed by glycerol-3-phosphate dehydrogenase: glpD-1 (MT2309), glpD-2 (MT3401).
  sn-Glycerol 3-phosphate => 1-Acyl-sn-glycerol 3-phosphate. sn-Glycerol 3-phosphate + Acyl-CoA <=> 1-Acyl-sn-glycerol 3-phosphate + CoA (R00851, EC 2.3.1.15). Catalysed by glycerol-3-phosphate O-acyltransferase: MT1601, MT2555.
  Phosphatidylethanolamine => Ethanolamine phosphate + 1,2-Diacyl-sn-glycerol. Phosphatidylethanolamine + H2O <=> 1,2-Diacyl-sn-glycerol + Ethanolamine phosphate (R02052, EC 3.1.4.3). Catalysed by phospholipase C: MT1799, MT2414, MT2415, MT2416.
  sn-Glycero-3-phosphoethanolamine => Ethanolamine + sn-Glycerol 3-phosphate. sn-Glycero-3-phosphoethanolamine + H2O <=> Ethanolamine + sn-Glycerol 3-phosphate (R01470, EC 3.1.4.46). Catalysed by glycerophosphoryl diester phosphodiesterase: MT0332, MT3950.
  CDP-diacylglycerol => Phosphatidate. CDP-diacylglycerol + H2O <=> CMP + Phosphatidate (R01797, EC 3.6.1.26). Catalysed by CDP-diacylglycerol pyrophosphatase: cdh (MT2346).
  CDP-diacylglycerol => Phosphatidylglycerophosphate. CDP-diacylglycerol + sn-Glycerol 3-phosphate <=> CMP + Phosphatidylglycerophosphate (R01801, EC 2.7.8.5). Catalysed by CDP-diacylglycerol---glycerol-3-phosphate 3-phosphatidyltransferase: pgsA-2 (MT2817).
  Phosphatidylglycerol => 1,2-Diacyl-sn-glycerol + 1,2-Diacyl-sn-glycerol. Phosphatidylglycerol + H2O <=> 1,2-Diacyl-sn-glycerol + sn-Glycerol 3-phosphate (R02027, EC 3.1.4.3). Catalysed by phospholipase C: MT1799, MT2414, MT2415, MT2416.
  CDP-diacylglycerol + Phosphatidylglycerol => Cardiolipin. Phosphatidylglycerol + CDP-diacylglycerol <=> Cardiolipin + CMP (R02030, EC 2.7.8.41). Catalysed by cardiolipin synthase (CMP-forming): pgsA-1 (MT1870).

[Modules complete in this genome]
  Phosphatidylethanolamine (PE) biosynthesis, PA => PS => PE (M00093)
